Carotenoid biosynthesis in an organism or community that the file does not name
Subsystem of ModelinRefCondition_4hba (SystemsBioinformatics/cbmpy), a genome-scale metabolic model of an organism or community that the file does not name. It holds 13 reactions.
The model file names no subsystems; reactions are grouped by the subsystem or pathway that their identifiers have in BiGG, VMH, KEGG or MetaCyc, so a group may be only a fragment of its pathway.

- 2 Geranylgeranyl diphosphate => Diphosphate + Prephytoene diphosphate in the cytosol. Geranylgeranyl-diphosphate_geranylgeranyl-diphosphate geranylgeranyltransferase (EC 2.5.1.32, 2.5.1.99), no gene assigned.
- Prephytoene diphosphate => Diphosphate + Phytoene in the cytosol. prephytoene diphosphate_geranylgeranyl-diphosphategeranylgeranyltransferase, no gene assigned.
- Nicotinamide adenine dinucleotide + Phytoene => H+ + Nicotinamide adenine dinucleotide - reduced + Phytofluene in the cytosol. Phytoene dehydrogenase, no gene assigned.
- Nicotinamide adenine dinucleotide phosphate + Phytofluene => H+ + Nicotinamide adenine dinucleotide phosphate - reduced + zeta-Carotene in the cytosol. Phytofluene dehydrogenase(2), no gene assigned.
- H+ + O2 + Nicotinamide adenine dinucleotide phosphate - reduced + zeta-Carotene => 2 H2O + Nicotinamide adenine dinucleotide phosphate + Neurosporene in the cytosol. zeta-carotene desaturase, no gene assigned.
- H+ + O2 + Nicotinamide adenine dinucleotide phosphate - reduced + Neurosporene => 2 H2O + Nicotinamide adenine dinucleotide phosphate + Lycopene in the cytosol. zeta-carotene desaturase(2), no gene assigned.
- Lycopene => gamma-Carotene in the cytosol. Lycopene cyclase (EC 5.5.1.19), no gene assigned.
- gamma-Carotene => beta-Carotene in the cytosol. gamma carotene bcyclase (EC 5.5.1.19), no gene assigned.
- O2 + beta-Carotene => H2O + Echinenone in the cytosol. beta-carotene ketolase (EC 1.13.99, 1.14.99), no gene assigned.
- H+ + O2 + Nicotinamide adenine dinucleotide phosphate - reduced + beta-Carotene => H2O + Nicotinamide adenine dinucleotide phosphate + beta-Cryptoxanthin in the cytosol. beta-carotene hydroxylase, no gene assigned.
- H+ + O2 + Nicotinamide adenine dinucleotide phosphate - reduced + beta-Cryptoxanthin => H2O + Nicotinamide adenine dinucleotide phosphate + Zeaxanthin in the cytosol. beta-carotene hydroxylase, no gene assigned.
- Nicotinamide adenine dinucleotide + Phytofluene => H+ + Nicotinamide adenine dinucleotide - reduced + zeta-Carotene in the cytosol. Phytofluene dehydrogenase, no gene assigned.
- Nicotinamide adenine dinucleotide phosphate + Phytoene => H+ + Nicotinamide adenine dinucleotide phosphate - reduced + Phytofluene in the cytosol. Phytoene dehydrogenase(2), no gene assigned.